Amino sugar and nucleotide sugar metabolism - Mycobacterium intracellulare subsp. intracellulare
KEGG pathway mid00520
Organism: Mycobacterium intracellulare subsp. intracellulare (Prokaryotes > Bacteria > Actinomycetota > Mycobacterium)
The steps and any description are KEGG's general ones. This genome's genes are matched to them by orthology.
Class: Metabolism > Glycan biosynthesis and metabolism

[UDP-MurNAc biosynthesis, Fru-6P => UDP-MurNAc (module M00995, complete in this genome)]
(1) D-Fructose 6-phosphate => D-Glucosamine 6-phosphate. L-Glutamine + D-Fructose 6-phosphate <=> L-Glutamate + D-Glucosamine 6-phosphate (R00768, EC 2.6.1.16). Catalysed by glutamine---fructose-6-phosphate transaminase (isomerizing): MIP_06412.
(2) D-Glucosamine 6-phosphate <=> alpha-D-Glucosamine 1-phosphate. alpha-D-Glucosamine 1-phosphate <=> D-Glucosamine 6-phosphate (R02060, EC 5.4.2.10). Catalysed by phosphoglucosamine mutase: MIP_06423.
(3) alpha-D-Glucosamine 1-phosphate => N-Acetyl-alpha-D-glucosamine 1-phosphate. Acetyl-CoA + alpha-D-Glucosamine 1-phosphate <=> CoA + N-Acetyl-alpha-D-glucosamine 1-phosphate (R05332, EC 2.3.1.157). Catalysed by bifunctional UDP-N-acetylglucosamine pyrophosphorylase / glucosamine-1-phosphate N-acetyltransferase: MIP_01708.
(4) N-Acetyl-alpha-D-glucosamine 1-phosphate => UDP-N-acetyl-alpha-D-glucosamine. UTP + N-Acetyl-alpha-D-glucosamine 1-phosphate <=> Diphosphate + UDP-N-acetyl-alpha-D-glucosamine (R00416, EC 2.7.7.23). Catalysed by bifunctional UDP-N-acetylglucosamine pyrophosphorylase / glucosamine-1-phosphate N-acetyltransferase: MIP_01708.
(5) UDP-N-acetyl-alpha-D-glucosamine => UDP-N-acetyl-3-(1-carboxyvinyl)-D-glucosamine. Phosphoenolpyruvate + UDP-N-acetyl-alpha-D-glucosamine <=> UDP-N-acetyl-3-(1-carboxyvinyl)-D-glucosamine + Orthophosphate (R00660, EC 2.5.1.7). Catalysed by UDP-N-acetylglucosamine 1-carboxyvinyltransferase: MIP_02195.
(6) UDP-N-acetyl-3-(1-carboxyvinyl)-D-glucosamine => UDP-N-acetylmuramate. UDP-N-acetylmuramate + NAD+ <=> UDP-N-acetyl-3-(1-carboxyvinyl)-D-glucosamine + NADH + H+ (R03191, EC 1.3.1.98). Catalysed by UDP-N-acetylmuramate dehydrogenase: MIP_06911. Alternatively: UDP-N-acetylmuramate + NADP+ <=> UDP-N-acetyl-3-(1-carboxyvinyl)-D-glucosamine + NADPH + H+ (R03192, EC 1.3.1.98). Catalysed by UDP-N-acetylmuramate dehydrogenase: MIP_06911.

[UDP-Glc biosynthesis, Glc => UDP-Glc (module M00549, complete in this genome)]
(1) alpha-D-Glucose => alpha-D-Glucose 6-phosphate. ATP + alpha-D-Glucose <=> ADP + alpha-D-Glucose 6-phosphate (R01786, EC 2.7.1.2). Catalysed by glucokinase: MIP_06684. Alternatively: Polyphosphate + alpha-D-Glucose <=> Polyphosphate + alpha-D-Glucose 6-phosphate (R02189, EC 2.7.1.63). Catalysed by polyphosphate glucokinase: MIP_05157.
(2) alpha-D-Glucose 6-phosphate <=> D-Glucose 1-phosphate. D-Glucose 1-phosphate <=> alpha-D-Glucose 6-phosphate (R00959, EC 5.4.2.2). Catalysed by phosphoglucomutase: MIP_05759.
(3) D-Glucose 1-phosphate <=> UDP-glucose. UTP + D-Glucose 1-phosphate <=> Diphosphate + UDP-glucose (R00289, EC 2.7.7.9). Catalysed by UTP--glucose-1-phosphate uridylyltransferase: MIP_01609.

[GDP-Man biosynthesis, Fru-6P => GDP-Man (module M01000, complete in this genome)]
(1) D-Fructose 6-phosphate <=> D-Mannose 6-phosphate. D-Mannose 6-phosphate <=> D-Fructose 6-phosphate (R00772, EC 5.3.1.8). Catalysed by mannose-6-phosphate isomerase: MIP_06141.
(2) D-Mannose 6-phosphate <=> D-Mannose 1-phosphate (R01818, EC 5.4.2.8). Catalysed by phosphomannomutase: MIP_06144, MIP_06254.
(3) D-Mannose 1-phosphate <=> GDP-mannose. GTP + D-Mannose 1-phosphate <=> Diphosphate + GDP-mannose (R00885, EC 2.7.7.13). Catalysed by mannose-1-phosphate guanylyltransferase: MIP_06154.

[UDP-GlcA/GalA biosynthesis, UDP-Glc => UDP-GlcA => UDP-GalA (module M00999, complete in this genome)]
(1) UDP-glucose => UDP-glucuronate. UDP-glucose + H2O + 2 NAD+ <=> UDP-glucuronate + 2 NADH + 2 H+ (R00286, EC 1.1.1.22). Catalysed by UDPglucose 6-dehydrogenase: MIP_07153.
(2) UDP-glucuronate <=> UDP-D-galacturonate (R01385, EC 5.1.3.6). Catalysed by UDP-glucuronate 4-epimerase: MIP_01352, MIP_03627.

[UDP-Galf biosynthesis, UDP-Glc => UDP-Galf (module M01004, complete in this genome)]
(1) UDP-glucose <=> UDP-alpha-D-galactose (R00291, EC 5.1.3.2). Catalysed by UDP-glucose 4-epimerase: MIP_06888, MIP_00842, MIP_05428, MIP_05608.
(2) UDP-alpha-D-galactose <=> UDP-alpha-D-galactofuranose (R00505, EC 5.4.99.9). Catalysed by UDP-galactopyranose mutase: MIP_00520.

[Further reactions]
* alpha-D-Galactose 1-phosphate <=> UDP-alpha-D-galactose. UDP-glucose + alpha-D-Galactose 1-phosphate <=> D-Glucose 1-phosphate + UDP-alpha-D-galactose (R00955, EC 2.7.7.12). Catalysed by UDPglucose--hexose-1-phosphate uridylyltransferase: MIP_06756.
* N-Acetyl-D-glucosamine 6-phosphate => D-Glucosamine 6-phosphate. N-Acetyl-D-glucosamine 6-phosphate + H2O <=> D-Glucosamine 6-phosphate + Acetate (R02059, EC 3.5.1.25). Catalysed by N-acetylglucosamine-6-phosphate deacetylase: MIP_06287.
* Chitobiose => N-Acetyl-D-glucosamine. Chitobiose + H2O <=> 2 N-Acetyl-D-glucosamine (R00022, EC 3.2.1.52). Catalysed by beta-N-acetylhexosaminidase: MIP_07308.
* alpha-D-Glucose 6-phosphate <=> beta-D-Fructose 6-phosphate (R02740, EC 5.3.1.9). Catalysed by glucose-6-phosphate isomerase: MIP_01556.
* alpha-D-Glucose 6-phosphate <=> D-Fructose 6-phosphate (R13199, EC 5.3.1.9). Catalysed by glucose-6-phosphate isomerase: MIP_01556.
* D-Glucose 1-phosphate <=> ADP-glucose. ATP + D-Glucose 1-phosphate <=> Diphosphate + ADP-glucose (R00948, EC 2.7.7.27). Catalysed by glucose-1-phosphate adenylyltransferase: MIP_02011.
* UDP-L-arabinose <=> UDP-L-arabinofuranose (R09009, EC 5.4.99.9). Catalysed by UDP-galactopyranose mutase: MIP_00520.
* GDP-L-fucose <=> GDP-4-dehydro-6-deoxy-D-mannose. GDP-L-fucose + NADP+ <=> GDP-4-dehydro-6-deoxy-D-mannose + NADPH + H+ (R05692, EC 1.1.1.271). Catalysed by GDP-L-fucose synthase: MIP_04596.
* D-Fructose => D-Fructose 6-phosphate. ATP + D-Fructose <=> ADP + D-Fructose 6-phosphate (R00760, EC 2.7.1.4). Catalysed by fructokinase: MIP_01542.

[Other genes on the map]
* MIP_04608: putative GDP-mannose 4,6-dehydratase [K01711; EC 4.2.1.47]

[Modules complete in this genome]
* UDP-Glc biosynthesis, Glc => UDP-Glc (M00549)
* UDP-GlcNAc biosynthesis, prokaryotes, Fru-6P => UDP-GlcNAc (M00909)
* UDP-MurNAc biosynthesis, Fru-6P => UDP-MurNAc (M00995)
* UDP-GlcA/GalA biosynthesis, UDP-Glc => UDP-GlcA => UDP-GalA (M00999)
* UDP-Galf biosynthesis, UDP-Glc => UDP-Galf (M01004)
* GDP-Man biosynthesis, Fru-6P => GDP-Man (M01000)
